Path2Models BMID000000140429: Xylene degradation
Organism: Streptococcus pneumoniae (strain Hungary19A-6)
2 reactions and 3 genes.
The model assigns no subsystems; reactions are grouped by the KEGG pathway of their KEGG reaction, so a group may be only a fragment of its pathway. Arrows are two-way because the pipeline did not curate directions.

1. acetaldehyde:NAD+ oxidoreductase (CoA-acetylating), EC 1.2.1.10
   H(+) + NADH(2-) + acetyl-CoA(4-) <-> CoA + acetaldehyde + NAD(+)  (intracellular)
   Genes: SPH_2179 or MetaCyc_GHY0_2143_MONOMER

2. 2-Hydroxy-5-methyl-cis,cis-muconate 2-Oxo-5-methyl-cis-muconate isomerase, EC 5.3.2.-
   2-Hydroxy-5-methyl-cis,cis-muconate <-> 5-methyl-2-oxo-3-hexene-1,6-dioate  (intracellular)
   Genes: SPH_1120

Genes: SPH_2179, MetaCyc_GHY0_2143_MONOMER, SPH_1120